P3_F11 (Mvgnu/glyclact): Pyrimidine metabolism
Organism: an organism or community that the file does not name
4 reactions and 3 genes.
The model file names no subsystems; reactions are grouped by the subsystem or pathway that their identifiers have in BiGG, VMH, KEGG or MetaCyc, so a group may be only a fragment of its pathway.

reaction | equation | compartment | EC | gene rule | PMID
DCMP deaminase | DCMP + H2O + H+ -> DUMP + Ammonium | cytosol | 3.5.4.12 | GDKLPKPP_01372 | -
Pyrimidine-nucleoside phosphorylase (cytosine) | Cytosine + Alpha-D-Ribose 1-phosphate <-> Cytidine + Phosphate | cytosol | 2.4.2.2 | GDKLPKPP_02467 | -
ITP:cytidine 5'-phosphotransferase | Cytidine + ITP -> CMP + H+ + IDP | cytosol | 2.7.1.48 | GDKLPKPP_01279 | -
Uridine kinase (ITP:Uridine) | ITP + Uridine -> H+ + IDP + UMP | cytosol | 2.7.1.48 | GDKLPKPP_01279 | -

Genes: GDKLPKPP_01372, GDKLPKPP_01279, GDKLPKPP_02467